L-lysine biosynthesis II in an organism or community that the file does not name
Subsystem of C_beijerinckii_13821 (DriesClose/Validation-PaRMMoSaHN), a genome-scale metabolic model of an organism or community that the file does not name. It holds 9 reactions and 12 genes.

reaction | equation | compartment | EC | gene rule | PMID
ATP:L-aspartate 4-phosphotransferase | ATP + L-Aspartate <-> ADP + 4-Phospho-L-aspartate | cytosol | 2.7.2.4 | EGBHEG_19725 | -
L-Aspartate-4-semialdehyde:NADP+ oxidoreductase (phosphorylating) | Phosphate + NADP + L-Aspartate4-semialdehyde <-> H+ + NADPH + 4-Phospho-L-aspartate | cytosol | 1.2.1.11 | EGBHEG_00225 or EGBHEG_25425 | -
L-Aspartate-4-semialdehyde hydro-lyase (adding pyruvate and cyclizing) | Pyruvate + L-Aspartate4-semialdehyde -> H2O + H+ + (2S,4S)-4-Hydroxy-2,3,4,5-tetrahydrodipicolinate | cytosol | 4.3.3.7, 4.2.1.52 | EGBHEG_00220 or EGBHEG_06380 or EGBHEG_07210 | -
2,3,4,5-Tetrahydrodipicolinate:NAD+ oxidoreductase | H+ + NADH + (2S,4S)-4-Hydroxy-2,3,4,5-tetrahydrodipicolinate -> H2O + NAD + tetrahydrodipicolinate | cytosol | 1.17.1.8, 1.3.1.26 | EGBHEG_00215 | -
2,3,4,5-Tetrahydrodipicolinate:NADP+ oxidoreductase | H+ + NADPH + (2S,4S)-4-Hydroxy-2,3,4,5-tetrahydrodipicolinate -> H2O + NADP + tetrahydrodipicolinate | cytosol | 1.17.1.8, 1.3.1.26 | EGBHEG_00215 | -
N6-Acetyl-LL-2,6-diaminoheptanedioate amidohydrolase | H2O + N-acetyl-LL-2,6-diaminopimelate -> Acetate + LL-2,6-Diaminopimelate | cytosol | 3.5.1.47, 3.1.1.62 | EGBHEG_07055 or EGBHEG_20440 | -
LL-2,6-Diaminoheptanedioate 2-epimerase | LL-2,6-Diaminopimelate <-> meso-2,6-Diaminopimelate | cytosol | 5.1.1.7 | EGBHEG_21925 | -
meso-2,6-diaminoheptanedioate carboxy-lyase (L-lysine-forming) | H+ + meso-2,6-Diaminopimelate -> CO2 + L-Lysine | cytosol | 4.1.1.20 | EGBHEG_07155 | -
Acetyl-CoA:L-2,3,4,5-tetrahydrodipicolinate N2-acetyltransferase | CoA + L-2-Acetamido-6-oxopimelate -> H2O + Acetyl-CoA + tetrahydrodipicolinate | cytosol | 2.3.1.89 | EGBHEG_00195 | -

Genes: EGBHEG_07155, EGBHEG_19725, EGBHEG_00225, EGBHEG_25425, EGBHEG_00220, EGBHEG_06380, EGBHEG_07210, EGBHEG_07055, EGBHEG_20440, EGBHEG_21925, EGBHEG_00215, EGBHEG_00195